Metabolic pathways - Thauera aromatica (part 3 of 4)
KEGG pathway tak01100
Organism: Thauera aromatica (Prokaryotes > Bacteria > Betaproteobacteria > Thauera)
Derived from the reference map by orthology, which does not show that the pathway is active here.
Only part of this genome's gene assignments is listed here.

[Polyamine biosynthesis, arginine => agmatine => putrescine => spermidine (module M00133, partly present)]
Step 3: New starting compound: S-Adenosyl-L-methionine <=> S-Adenosylmethioninamine. S-Adenosyl-L-methionine + H+ <=> S-Adenosylmethioninamine + CO2 (R00178, EC 4.1.1.50). Catalysed by S-adenosylmethionine decarboxylase: Tharo_3394.
Step 4: S-Adenosylmethioninamine + Putrescine <=> Spermidine. S-Adenosylmethioninamine + Putrescine <=> 5'-Methylthioadenosine + Spermidine (R01920, EC 2.5.1.16). Catalysed by spermidine synthase: Tharo_1810, Tharo_2161, Tharo_3393.

[C4-dicarboxylic acid cycle, NADP - malic enzyme type (module M00172, partly present)]
Step 1: Phosphoenolpyruvate <=> Oxaloacetate. Orthophosphate + Oxaloacetate <=> H2O + Phosphoenolpyruvate + CO2 (R00345, EC 4.1.1.31). Catalysed by phosphoenolpyruvate carboxylase: Tharo_1557.
Step 2: Oxaloacetate <=> (S)-Malate. Reaction R00343.
Step 3: (S)-Malate <=> Pyruvate + CO2. (S)-Malate + NADP+ <=> Pyruvate + CO2 + NADPH + H+ (R00216, EC 1.1.1.40). Catalysed by malate dehydrogenase (oxaloacetate-decarboxylating)(NADP+): Tharo_0862.
Step 4: Pyruvate <=> Phosphoenolpyruvate. Reaction R00206.

[Propanoyl-CoA metabolism, propanoyl-CoA => succinyl-CoA (module M00741, partly present)]
Step 1: Propanoyl-CoA <=> (S)-Methylmalonyl-CoA. ATP + Propanoyl-CoA + HCO3- <=> ADP + Orthophosphate + (S)-Methylmalonyl-CoA (R01859, EC 6.4.1.3). Catalysed by propionyl-CoA carboxylase alpha subunit: Tharo_2792; propionyl-CoA carboxylase beta subunit: Tharo_2793.
Step 2: (S)-Methylmalonyl-CoA <=> (R)-Methylmalonyl-CoA. Reaction R02765.
Step 3: (R)-Methylmalonyl-CoA <=> Succinyl-CoA (R00833, EC 5.4.99.2). Catalysed by methylmalonyl-CoA mutase: Tharo_2795; methylmalonyl-CoA mutase, N-terminal domain: Tharo_2547; methylmalonyl-CoA mutase, C-terminal domain: Tharo_2546.

[GDP-DDmanHep biosynthesis, sedoheptulose-7P => GDP-DDmanHep (module M01028, partly present)]
Step 1: Sedoheptulose 7-phosphate <=> D-glycero-alpha-D-manno-Heptose 7-phosphate (R09769, EC 5.3.1.28). Catalysed by D-sedoheptulose 7-phosphate isomerase: Tharo_0910.
Step 2: D-glycero-alpha-D-manno-Heptose 7-phosphate <=> D-glycero-alpha-D-manno-Heptose 1,7-bisphosphate. Reaction R09770.
Step 3: D-glycero-alpha-D-manno-Heptose 1,7-bisphosphate <=> D-glycero-alpha-D-manno-Heptose 1-phosphate. D-glycero-alpha-D-manno-Heptose 1,7-bisphosphate + H2O <=> D-glycero-alpha-D-manno-Heptose 1-phosphate + Orthophosphate (R09771, EC 3.1.3.83). Catalysed by D-glycero-D-manno-heptose 1,7-bisphosphate phosphatase: Tharo_0608.
Step 4: D-glycero-alpha-D-manno-Heptose 1-phosphate <=> GDP-D-glycero-alpha-D-manno-heptose. Reaction R09772.

[UDP-QuiNAc biosynthesis, UDP-GlcNAc => UDP-QuiNAc (module M01009, partly present)]
Step 1: UDP-N-acetyl-alpha-D-glucosamine <=> UDP-2-acetamido-4-dehydro-2,6-dideoxyglucose. Reaction R10266.
Step 2: UDP-2-acetamido-4-dehydro-2,6-dideoxyglucose <=> UDP-2-acetamido-2,6-dideoxy-alpha-D-glucose. UDP-2-acetamido-4-dehydro-2,6-dideoxyglucose + NADPH + H+ <=> UDP-2-acetamido-2,6-dideoxy-alpha-D-glucose + NADP+ (R12556, EC 1.1.1.426). Catalysed by UDP-N-acetyl-alpha-D-quinovosamine dehydrogenase: Tharo_3266. Alternatively: UDP-2-acetamido-4-dehydro-2,6-dideoxyglucose + NADH + H+ <=> UDP-2-acetamido-2,6-dideoxy-alpha-D-glucose + NAD+ (R12760, EC 1.1.1.426). Catalysed by UDP-N-acetyl-alpha-D-quinovosamine dehydrogenase: Tharo_3266.

[Further reactions]
Acetyl-CoA <=> Malonyl-CoA. ATP + Acetyl-CoA + HCO3- <=> ADP + Orthophosphate + Malonyl-CoA (R00742, EC 6.4.1.2). Catalysed by acetyl-CoA carboxylase, biotin carboxylase subunit: Tharo_2919; acetyl-CoA carboxylase carboxyl transferase subunit alpha: Tharo_0979; acetyl-CoA carboxylase carboxyl transferase subunit beta: Tharo_1191; acetyl-CoA carboxylase biotin carboxyl carrier protein: Tharo_0905.
3-Hydroxypropionyl-CoA <=> Propenoyl-CoA. 3-Hydroxypropionyl-CoA <=> Propenoyl-CoA + H2O (R03045, EC 4.2.1.17). Catalysed by enoyl-CoA hydratase: Tharo_0611, Tharo_1871.
3-Oxo-OPC8-CoA <=> OPC6-CoA. OPC6-CoA + Acetyl-CoA <=> CoA + 3-Oxo-OPC8-CoA (R07891, EC 2.3.1.16). Catalysed by acetyl-CoA acyltransferase: Tharo_0797, Tharo_2541.
3-Oxo-OPC6-CoA <=> OPC4-CoA. OPC4-CoA + Acetyl-CoA <=> CoA + 3-Oxo-OPC6-CoA (R07895, EC 2.3.1.16). Catalysed by acetyl-CoA acyltransferase: Tharo_0797, Tharo_2541.
3-Oxo-OPC4-CoA <=> (+)-7-Isojasmonic acid CoA. (+)-7-Isojasmonic acid CoA + Acetyl-CoA <=> CoA + 3-Oxo-OPC4-CoA (R07899, EC 2.3.1.16). Catalysed by acetyl-CoA acyltransferase: Tharo_0797, Tharo_2541.
Acetoacetyl-CoA <=> (R)-3-Hydroxybutanoyl-CoA. (R)-3-Hydroxybutanoyl-CoA + NADP+ <=> Acetoacetyl-CoA + NADPH + H+ (R01977, EC 1.1.1.36). Catalysed by acetoacetyl-CoA reductase: Tharo_0674, Tharo_1156, Tharo_1157.
(R)-3-Hydroxybutanoyl-CoA <=> Crotonoyl-CoA. (R)-3-Hydroxybutanoyl-CoA <=> Crotonoyl-CoA + H2O (R03027, EC 4.2.1.55). Catalysed by 3-hydroxybutyryl-CoA dehydratase: Tharo_0843.
2-Oxoglutarate <=> L-Glutamate. L-Glutamate + NADP+ + H2O <=> 2-Oxoglutarate + Ammonia + NADPH + H+ (R00248, EC 1.4.1.13, 1.4.1.4). Catalysed by glutamate dehydrogenase (NADP+): Tharo_3302; glutamate synthase (NADPH) small chain: Tharo_0832.
5'-Methylthioadenosine <=> S-Methyl-5-thio-D-ribose 1-phosphate. 5'-Methylthioadenosine + Orthophosphate <=> Adenine + S-Methyl-5-thio-D-ribose 1-phosphate (R01402, EC 2.4.2.28). Catalysed by purine-nucleoside/S-methyl-5'-thioadenosine phosphorylase / adenosine deaminase: Tharo_1153.
S-Methyl-5-thio-D-ribose 1-phosphate <=> S-Methyl-5-thio-D-ribulose 1-phosphate (R04420, EC 5.3.1.23). Catalysed by methylthioribose-1-phosphate isomerase: Tharo_2676.
4-Methylthio-2-oxobutanoic acid <=> L-Methionine. 4-Methylthio-2-oxobutanoic acid + L-Glutamate <=> L-Methionine + 2-Oxoglutarate (R07396, EC 2.6.1.57). Catalysed by aromatic-amino-acid transaminase: Tharo_1590.
Uroporphyrinogen III <=> Precorrin 2. 2 S-Adenosyl-L-methionine + Uroporphyrinogen III <=> 2 S-Adenosyl-L-homocysteine + Precorrin 2 (R03194, EC 2.1.1.107). Catalysed by uroporphyrin-III C-methyltransferase: Tharo_1742.
Cobalt-sirohydrochlorin <=> Cobalt-factor III. Cobalt-sirohydrochlorin + S-Adenosyl-L-methionine <=> Cobalt-factor III + S-Adenosyl-L-homocysteine (R05808, EC 2.1.1.151). Catalysed by precorrin-2/cobalt-factor-2 C20-methyltransferase: Tharo_3213.
Cobyrinate <=> Cob(II)yrinate a,c diamide. Cobyrinate + 2 L-Glutamine + 2 ATP + 2 H2O <=> Cob(II)yrinate a,c diamide + 2 L-Glutamate + 2 ADP + 2 Orthophosphate (R05815, EC 6.3.5.11). Catalysed by cobyrinic acid a,c-diamide synthase: Tharo_3216.
Geranylgeranyl diphosphate <=> Prephytoene diphosphate. 2 Geranylgeranyl diphosphate <=> Diphosphate + Prephytoene diphosphate (R02065, EC 2.5.1.32). Catalysed by 15-cis-phytoene synthase: Tharo_2031.
Prephytoene diphosphate <=> 15-cis-Phytoene. Prephytoene diphosphate <=> Diphosphate + 15-cis-Phytoene (R04218, EC 2.5.1.32). Catalysed by 15-cis-phytoene synthase: Tharo_2031.
trans-Anhydromevalonate 5-phosphate <=> Isopentenyl phosphate. trans-Anhydromevalonate 5-phosphate <=> Isopentenyl phosphate + CO2 (R12895, EC 4.1.1.126). Catalysed by flavin prenyltransferase: Tharo_2539, Tharo_2782.
Pyruvate <=> (S)-2-Acetolactate. (S)-2-Acetolactate + CO2 <=> 2 Pyruvate (R00226, EC 2.2.1.6). Catalysed by acetolactate synthase I/III small subunit: Tharo_2505.
3-Methyl-2-oxobutanoic acid <=> L-Valine. L-Valine + 2-Oxoglutarate <=> 3-Methyl-2-oxobutanoic acid + L-Glutamate (R01214, EC 2.6.1.42). Catalysed by branched-chain amino acid aminotransferase: Tharo_2359.
2-Oxobutanoate <=> (S)-2-Aceto-2-hydroxybutanoate. Pyruvate + 2-Oxobutanoate <=> (S)-2-Aceto-2-hydroxybutanoate + CO2 (R08648, EC 2.2.1.6). Catalysed by acetolactate synthase I/III small subunit: Tharo_2505.
(S)-3-Methyl-2-oxopentanoic acid <=> L-Isoleucine. L-Isoleucine + 2-Oxoglutarate <=> (S)-3-Methyl-2-oxopentanoic acid + L-Glutamate (R02199, EC 2.6.1.42). Catalysed by branched-chain amino acid aminotransferase: Tharo_2359.
Glutarate <=> Glutaryl-CoA. Glutarate + Succinyl-CoA <=> Glutaryl-CoA + Succinate (R13035, EC 2.8.3.-). Catalysed by glutaryl-CoA transferase: Tharo_1820.
Glutaryl-CoA <=> Crotonoyl-CoA. Glutaryl-CoA + Electron-transferring flavoprotein <=> Crotonoyl-CoA + Reduced electron-transferring flavoprotein + CO2 (R02488, EC 1.3.8.6). Catalysed by glutaryl-CoA dehydrogenase: Tharo_1819.
Precorrin 2 <=> Precorrin 3A. S-Adenosyl-L-methionine + Precorrin 2 <=> S-Adenosyl-L-homocysteine + Precorrin 3A + H+ (R03948, EC 2.1.1.130). Catalysed by precorrin-2/cobalt-factor-2 C20-methyltransferase: Tharo_3213.
Hydrogenobyrinate <=> Hydrogenobyrinate a,c diamide. Hydrogenobyrinate + 2 L-Glutamine + 2 ATP + 2 H2O <=> Hydrogenobyrinate a,c diamide + 2 Orthophosphate + 2 L-Glutamate + 2 ADP (R05224, EC 6.3.5.9). Catalysed by cobyrinic acid a,c-diamide synthase: Tharo_3216.
Hydrogenobyrinate a,c diamide <=> Cob(II)yrinate a,c diamide. Hydrogenobyrinate a,c diamide + Cobalt ion + ATP + H2O <=> Cob(II)yrinate a,c diamide + Orthophosphate + ADP + H+ (R05227, EC 6.6.1.2). Catalysed by cobaltochelatase CobS: Tharo_1517.
Glycine <=> L-Serine. 5,10-Methylenetetrahydrofolate + Glycine + H2O <=> Tetrahydrofolate + L-Serine (R00945, EC 2.1.2.1). Catalysed by glycine hydroxymethyltransferase: Tharo_0290, Tharo_2382.
UDP-N-acetyl-alpha-D-glucosamine <=> UDP-3-O-(3-hydroxytetradecanoyl)-N-acetylglucosamine. (3R)-3-Hydroxytetradecanoyl-[acyl-carrier protein] + UDP-N-acetyl-alpha-D-glucosamine <=> Acyl-carrier protein + UDP-3-O-(3-hydroxytetradecanoyl)-N-acetylglucosamine (R04567, EC 2.3.1.129). Catalysed by UDP-N-acetylglucosamine acyltransferase: Tharo_2055.
UDP-3-O-(3-hydroxytetradecanoyl)-N-acetylglucosamine <=> UDP-3-O-(3-hydroxytetradecanoyl)-D-glucosamine. UDP-3-O-(3-hydroxytetradecanoyl)-N-acetylglucosamine + H2O <=> UDP-3-O-(3-hydroxytetradecanoyl)-D-glucosamine + Acetate (R04587, EC 3.5.1.108). Catalysed by UDP-3-O-[3-hydroxymyristoyl] N-acetylglucosamine deacetylase: Tharo_0930.
UDP-2,3-bis(3-hydroxytetradecanoyl)glucosamine + Lipid X <=> Lipid A disaccharide. UDP-2,3-bis(3-hydroxytetradecanoyl)glucosamine + Lipid X <=> UDP + Lipid A disaccharide (R04606, EC 2.4.1.182). Catalysed by lipid-A-disaccharide synthase: Tharo_2054.
Lipid A disaccharide <=> 2,3,2'3'-Tetrakis(3-hydroxytetradecanoyl)-D-glucosaminyl-1,6-beta-D-glucosamine 1,4'-bisphosphate. ATP + Lipid A disaccharide <=> ADP + 2,3,2'3'-Tetrakis(3-hydroxytetradecanoyl)-D-glucosaminyl-1,6-beta-D-glucosamine 1,4'-bisphosphate (R04657, EC 2.7.1.130). Catalysed by tetraacyldisaccharide 4'-kinase: Tharo_2193.
Hydroxymethylbilane <=> Uroporphyrinogen III. Hydroxymethylbilane <=> Uroporphyrinogen III + H2O (R03165, EC 4.2.1.75). Catalysed by uroporphyrinogen-III synthase: Tharo_1559.
Coproporphyrinogen III <=> Protoporphyrinogen IX. Coproporphyrinogen III + 2 S-Adenosyl-L-methionine <=> Protoporphyrinogen IX + 2 CO2 + 2 L-Methionine + 2 5'-Deoxyadenosine (R06895, EC 1.3.98.3). Catalysed by oxygen-independent coproporphyrinogen III oxidase: Tharo_2286.
Protoporphyrinogen IX <=> Protoporphyrin. Protoporphyrinogen IX + 3 Acceptor <=> Protoporphyrin + 3 Reduced acceptor (R12605, EC 1.3.99.-). Catalysed by protoporphyrinogen IX oxidase: Tharo_0458.
2-Phosphoglycolate <=> Glycolate. 2-Phosphoglycolate + H2O <=> Glycolate + Orthophosphate (R01334, EC 3.1.3.18). Catalysed by phosphoglycolate phosphatase: Tharo_0657, Tharo_1595, Tharo_2605.
Glycolate + Oxygen <=> Glyoxylate + Hydrogen peroxide (R00475, EC 1.1.3.15). Catalysed by glycolate dehydrogenase FAD-linked subunit: Tharo_2591; glycolate dehydrogenase FAD-binding subunit: Tharo_2589; glycolate dehydrogenase iron-sulfur subunit: Tharo_2588.
Uridine <=> alpha-D-Ribose 1-phosphate. Uridine + Orthophosphate <=> Uracil + alpha-D-Ribose 1-phosphate (R01876, EC 2.4.2.2). Catalysed by purine/pyrimidine-nucleoside phosphorylase: Tharo_1693.
Riboflavin <=> FMN. ATP + Riboflavin <=> ADP + FMN (R00549, EC 2.7.1.26). Catalysed by riboflavin kinase / FMN adenylyltransferase: Tharo_1662.
FMN <=> FAD. ATP + FMN <=> Diphosphate + FAD (R00161, EC 2.7.7.2). Catalysed by riboflavin kinase / FMN adenylyltransferase: Tharo_1662.
1-Deoxy-D-xylulose 5-phosphate + Iminoglycine + Thiocarboxy-[sulfur-carrier protein] <=> 2-[(2R,5Z)-2-Carboxy-4-methylthiazol-5(2H)-ylidene]ethyl phosphate. 1-Deoxy-D-xylulose 5-phosphate + Iminoglycine + Thiocarboxy-[sulfur-carrier protein] <=> 2-[(2R,5Z)-2-Carboxy-4-methylthiazol-5(2H)-ylidene]ethyl phosphate + Sulfur-carrier protein + 2 H2O (R10247, EC 2.8.1.10). Catalysed by thiazole synthase: Tharo_3336.
Aminoimidazole ribotide <=> 4-Amino-2-methyl-5-(phosphooxymethyl)pyrimidine. Aminoimidazole ribotide + S-Adenosyl-L-methionine <=> 4-Amino-2-methyl-5-(phosphooxymethyl)pyrimidine + 5'-Deoxyadenosine + L-Methionine + Formate + CO (R03472, EC 4.1.99.17). Catalysed by phosphomethylpyrimidine synthase: Tharo_0891.
1,4-Dihydroxy-2-naphthoate + all-trans-Polyprenyl diphosphate <=> Demethylmenaquinol. all-trans-Polyprenyl diphosphate + 1,4-Dihydroxy-2-naphthoate <=> Demethylmenaquinol + Diphosphate + CO2 (R10757, EC 2.5.1.74). Catalysed by 1,4-dihydroxy-2-naphthoate polyprenyltransferase: Tharo_3197.
Demethylmenaquinol <=> Menaquinol. Demethylmenaquinol + S-Adenosyl-L-methionine <=> Menaquinol + S-Adenosyl-L-homocysteine (R09736, EC 2.1.1.163). Catalysed by demethylmenaquinone methyltransferase / 2-methoxy-6-polyprenyl-1,4-benzoquinol methylase: Tharo_0121.
2,3,4,5-Tetrahydrodipicolinate <=> N-Succinyl-2-L-amino-6-oxoheptanedioate. Succinyl-CoA + 2,3,4,5-Tetrahydrodipicolinate + H2O <=> CoA + N-Succinyl-2-L-amino-6-oxoheptanedioate (R04365, EC 2.3.1.117). Catalysed by 2,3,4,5-tetrahydropyridine-2,6-dicarboxylate N-succinyltransferase: Tharo_2077.
N-Succinyl-2-L-amino-6-oxoheptanedioate <=> N-Succinyl-LL-2,6-diaminoheptanedioate. N-Succinyl-LL-2,6-diaminoheptanedioate + 2-Oxoglutarate <=> N-Succinyl-2-L-amino-6-oxoheptanedioate + L-Glutamate (R04475, EC 2.6.1.17). Catalysed by acetylornithine/N-succinyldiaminopimelate aminotransferase: Tharo_1689; N-succinyldiaminopimelate aminotransferase: Tharo_2076.
Adenosyl cobyrinate hexaamide <=> Adenosyl cobinamide. ATP + Adenosyl cobyrinate hexaamide + (R)-1-Aminopropan-2-ol <=> ADP + Orthophosphate + Adenosyl cobinamide (R07302, EC 6.3.1.10). Catalysed by cobalamin biosynthesis protein CobC: Tharo_0450.
Adenosyl cobyrinate hexaamide <=> Adenosyl cobinamide phosphate. Adenosyl cobyrinate hexaamide + D-1-Aminopropan-2-ol O-phosphate + ATP <=> Adenosyl cobinamide phosphate + ADP + Orthophosphate (R06529, EC 6.3.1.10). Catalysed by cobalamin biosynthesis protein CobC: Tharo_0450.
Dimethylbenzimidazole <=> N1-(5-Phospho-alpha-D-ribosyl)-5,6-dimethylbenzimidazole. Nicotinate D-ribonucleotide + Dimethylbenzimidazole <=> Nicotinate + N1-(5-Phospho-alpha-D-ribosyl)-5,6-dimethylbenzimidazole + H+ (R04148, EC 2.4.2.21). Catalysed by nicotinate-nucleotide--dimethylbenzimidazole phosphoribosyltransferase: Tharo_3225.
p-Tolualdehyde <=> Toluate. p-Tolualdehyde + NADP+ + H2O <=> Toluate + NADPH + H+ (R05289, EC 1.2.1.28). Catalysed by benzaldehyde dehydrogenase (NAD): Tharo_2908, Tharo_2940.
2-Methylbenzaldehyde <=> o-Toluate. 2-Methylbenzaldehyde + NADP+ + H2O <=> o-Toluate + NADPH + H+ (R05663, EC 1.2.1.28). Catalysed by benzaldehyde dehydrogenase (NAD): Tharo_2908, Tharo_2940.
3-Methylbenzaldehyde <=> m-Methylbenzoate. 3-Methylbenzaldehyde + NADP+ + H2O <=> m-Methylbenzoate + NADPH + H+ (R05664, EC 1.2.1.28). Catalysed by benzaldehyde dehydrogenase (NAD): Tharo_2908, Tharo_2940.
Phenylacetyl-CoA <=> 2-(1,2-Epoxy-1,2-dihydrophenyl)acetyl-CoA. Phenylacetyl-CoA + Oxygen + NADPH + H+ <=> 2-(1,2-Epoxy-1,2-dihydrophenyl)acetyl-CoA + H2O + NADP+ (R09838, EC 1.14.13.149). Catalysed by ring-1,2-phenylacetyl-CoA epoxidase subunit PaaB: Tharo_1260; ring-1,2-phenylacetyl-CoA epoxidase subunit PaaE: Tharo_1263.
2-(1,2-Epoxy-1,2-dihydrophenyl)acetyl-CoA <=> 2-Oxepin-2(3H)-ylideneacetyl-CoA (R09837, EC 5.3.3.18). Catalysed by 2-(1,2-epoxy-1,2-dihydrophenyl)acetyl-CoA isomerase: Tharo_1256.
3-Oxo-5,6-dehydrosuberyl-CoA <=> 5-Carboxy-2-pentenoyl-CoA. 3-Oxo-5,6-dehydrosuberyl-CoA + CoA <=> 5-Carboxy-2-pentenoyl-CoA + Acetyl-CoA (R09839, EC 2.3.1.223). Catalysed by 2-(1,2-epoxy-1,2-dihydrophenyl)acetyl-CoA isomerase: Tharo_1256.
5-Carboxy-2-pentenoyl-CoA <=> (3S)-3-Hydroxyadipyl-CoA. 5-Carboxy-2-pentenoyl-CoA + H2O <=> (3S)-3-Hydroxyadipyl-CoA (R06942, EC 4.2.1.17). Catalysed by enoyl-CoA hydratase: Tharo_0611, Tharo_1871.
(3S)-3-Hydroxyadipyl-CoA <=> 3-Oxoadipyl-CoA. (3S)-3-Hydroxyadipyl-CoA + NAD+ <=> 3-Oxoadipyl-CoA + NADH + H+ (R06941, EC 1.1.1.157). Catalysed by 3-hydroxybutyryl-CoA dehydrogenase: Tharo_0168, Tharo_1146, Tharo_1169.
3-Oxoadipyl-CoA <=> Succinyl-CoA. Succinyl-CoA + Acetyl-CoA <=> CoA + 3-Oxoadipyl-CoA (R00829, EC 2.3.1.16). Catalysed by acetyl-CoA acyltransferase: Tharo_0797, Tharo_2541.
Pyruvate <=> L-Alanine. L-Alanine + 2-Oxoglutarate <=> Pyruvate + L-Glutamate (R00258, EC 2.6.1.2). Catalysed by alanine-synthesizing transaminase: Tharo_1780.
N-Acetyl-L-glutamate <=> N-Acetyl-L-glutamate 5-phosphate. ATP + N-Acetyl-L-glutamate <=> ADP + N-Acetyl-L-glutamate 5-phosphate (R02649, EC 2.7.2.8). Catalysed by acetylglutamate kinase: Tharo_1548.
N-Acetyl-L-glutamate 5-semialdehyde <=> N-Acetylornithine. N-Acetylornithine + 2-Oxoglutarate <=> N-Acetyl-L-glutamate 5-semialdehyde + L-Glutamate (R02283, EC 2.6.1.11). Catalysed by acetylornithine/N-succinyldiaminopimelate aminotransferase: Tharo_1689.
Indoleglycerol phosphate <=> Indole. Indoleglycerol phosphate <=> Indole + D-Glyceraldehyde 3-phosphate (R02340, EC 4.2.1.20). Catalysed by tryptophan synthase alpha chain: Tharo_1190; tryptophan synthase beta chain: Tharo_0520.
D-4'-Phosphopantothenate <=> (R)-4'-Phosphopantothenoyl-L-cysteine. CTP + D-4'-Phosphopantothenate + L-Cysteine <=> CMP + Diphosphate + (R)-4'-Phosphopantothenoyl-L-cysteine (R04231, EC 6.3.2.5). Catalysed by phosphopantothenoylcysteine decarboxylase / phosphopantothenate---cysteine ligase: Tharo_2314.
(R)-4'-Phosphopantothenoyl-L-cysteine <=> Pantetheine 4'-phosphate. (R)-4'-Phosphopantothenoyl-L-cysteine <=> Pantetheine 4'-phosphate + CO2 (R03269, EC 4.1.1.36). Catalysed by phosphopantothenoylcysteine decarboxylase / phosphopantothenate---cysteine ligase: Tharo_2314.
Phosphoenolpyruvate + D-Erythrose 4-phosphate <=> 2-Dehydro-3-deoxy-D-arabino-heptonate 7-phosphate. Phosphoenolpyruvate + D-Erythrose 4-phosphate + H2O <=> 2-Dehydro-3-deoxy-D-arabino-heptonate 7-phosphate + Orthophosphate (R01826, EC 2.5.1.54). Catalysed by 3-deoxy-7-phosphoheptulonate synthase: Tharo_1800, Tharo_2370.
5-O-(1-Carboxyvinyl)-3-phosphoshikimate <=> Chorismate. 5-O-(1-Carboxyvinyl)-3-phosphoshikimate <=> Chorismate + Orthophosphate (R01714, EC 4.2.3.5). Catalysed by chorismate synthase: Tharo_1177.
Acetate <=> Acetyl-CoA. ATP + Acetate + CoA <=> AMP + Diphosphate + Acetyl-CoA (R00235, EC 6.2.1.1). Catalysed by acetyl-CoA synthetase: Tharo_1710.
D-Glucose 1-phosphate <=> UDP-glucose. UTP + D-Glucose 1-phosphate <=> Diphosphate + UDP-glucose (R00289, EC 2.7.7.9). Catalysed by UTP--glucose-1-phosphate uridylyltransferase: Tharo_2072.
2-Oxo-3-hydroxy-4-phosphobutanoate <=> O-Phospho-4-hydroxy-L-threonine. O-Phospho-4-hydroxy-L-threonine + 2-Oxoglutarate <=> 2-Oxo-3-hydroxy-4-phosphobutanoate + L-Glutamate (R05085, EC 2.6.1.52). Catalysed by phosphoserine aminotransferase: Tharo_1206, Tharo_1426.
Urocanate <=> 4-Imidazolone-5-propanoate. 4-Imidazolone-5-propanoate <=> Urocanate + H2O (R02914, EC 4.2.1.49). Catalysed by urocanate hydratase: Tharo_1407.
N-Formimino-L-glutamate <=> L-Glutamate. N-Formimino-L-glutamate + H2O <=> L-Glutamate + Formamide (R02285, EC 3.5.3.8). Catalysed by formiminoglutamase: Tharo_1409.
8-Amino-7-oxononanoate <=> 7,8-Diaminononanoate. S-Adenosyl-L-methionine + 8-Amino-7-oxononanoate <=> S-Adenosyl-4-methylthio-2-oxobutanoate + 7,8-Diaminononanoate (R03231, EC 2.6.1.62). Catalysed by adenosylmethionine---8-amino-7-oxononanoate aminotransferase: Tharo_2037.
3-Hydroxyphloretin <=> 3,4-Dihydroxyphenylpropanoate + Phloroglucinol. 3-Hydroxyphloretin + H2O <=> 3,4-Dihydroxyphenylpropanoate + Phloroglucinol (R13082, EC 3.7.1.4). Catalysed by phloretin hydrolase: Tharo_0198.
Phloretin <=> Phloretate + Phloroglucinol. Phloretin + H2O <=> Phloretate + Phloroglucinol (R02901, EC 3.7.1.4). Catalysed by phloretin hydrolase: Tharo_0198.
Carbamoyl phosphate <=> L-Citrulline. Carbamoyl phosphate + L-Ornithine <=> Orthophosphate + L-Citrulline (R01398, EC 2.1.3.3). Catalysed by ornithine carbamoyltransferase: Tharo_1690.
(2R)-3-Sulfolactate <=> 3-Sulfopyruvate. (2R)-3-Sulfolactate + NAD+ <=> 3-Sulfopyruvate + NADH + H+ (R07136, EC 1.1.1.37). Catalysed by malate dehydrogenase: Tharo_1477.
L-Tyrosine <=> 3-(4-Hydroxyphenyl)pyruvate. L-Tyrosine + 2-Oxoglutarate <=> 3-(4-Hydroxyphenyl)pyruvate + L-Glutamate (R00734, EC 2.6.1.57, 2.6.1.9). Catalysed by histidinol-phosphate aminotransferase: Tharo_0636, Tharo_1427; aromatic-amino-acid transaminase: Tharo_1590.
4-Maleylacetoacetate <=> 4-Fumarylacetoacetate (R03181, EC 5.2.1.2). Catalysed by maleylacetoacetate isomerase: Tharo_0241.
(R)-Pantoate + beta-Alanine <=> Pantothenate. ATP + (R)-Pantoate + beta-Alanine <=> AMP + Diphosphate + Pantothenate (R02473, EC 6.3.2.1). Catalysed by pantoate--beta-alanine ligase: Tharo_2497.
2-Hydroxy-5-carboxymethylmuconate semialdehyde <=> 5-Carboxymethyl-2-hydroxymuconate. 2-Hydroxy-5-carboxymethylmuconate semialdehyde + NAD+ + H2O <=> 5-Carboxymethyl-2-hydroxymuconate + NADH + H+ (R04418, EC 1.1.1.312). Catalysed by 2-hydroxy-4-carboxymuconate semialdehyde hemiacetal dehydrogenase: Tharo_1104.
2-Hydroxycyclohexane-1-carbonyl-CoA <=> 2-Oxocyclohexane-1-carbonyl-CoA. 2-Hydroxycyclohexane-1-carbonyl-CoA + NAD+ <=> 2-Oxocyclohexane-1-carbonyl-CoA + NADH + H+ (R05582, EC 1.1.1.-). Catalysed by 2-hydroxycyclohexanecarboxyl-CoA dehydrogenase: Tharo_1876.
(8S)-3',8-Cyclo-7,8-dihydroguanosine 5'-triphosphate <=> Precursor Z. (8S)-3',8-Cyclo-7,8-dihydroguanosine 5'-triphosphate + H2O <=> Precursor Z + Diphosphate (R11372, EC 4.6.1.17). Catalysed by cyclic pyranopterin monophosphate synthase: Tharo_2523.
CDP-4-dehydro-6-deoxy-D-glucose <=> CDP-4-dehydro-3,6-dideoxy-D-glucose. CDP-4-dehydro-3,6-dideoxy-D-glucose + NAD+ + H2O <=> CDP-4-dehydro-6-deoxy-D-glucose + NADH + H+ (R03391, EC 1.17.1.1). Catalysed by CDP-4-dehydro-6-deoxyglucose reductase, E3: Tharo_0456.
CDP-4-dehydro-6-deoxy-D-glucose <=> CDP-4-dehydro-3,6-dideoxy-D-glucose. CDP-4-dehydro-3,6-dideoxy-D-glucose + NADP+ + H2O <=> CDP-4-dehydro-6-deoxy-D-glucose + NADPH + H+ (R03392, EC 1.17.1.1). Catalysed by CDP-4-dehydro-6-deoxyglucose reductase, E3: Tharo_0456.
UDP-2-acetamido-3-amino-2,3-dideoxy-alpha-D-glucuronate <=> UDP-2,3-diacetamido-2,3-dideoxy-alpha-D-glucuronate. Acetyl-CoA + UDP-2-acetamido-3-amino-2,3-dideoxy-alpha-D-glucuronate <=> CoA + UDP-2,3-diacetamido-2,3-dideoxy-alpha-D-glucuronate (R10100, EC 2.3.1.201). Catalysed by UDP-2-acetamido-3-amino-2,3-dideoxy-glucuronate N-acetyltransferase: Tharo_2671.
ADP <=> ATP. ATP + NDP <=> ADP + Nucleoside triphosphate (R00331, EC 2.7.4.6). Catalysed by nucleoside-diphosphate kinase: Tharo_0987.
GDP <=> GTP. ATP + GDP <=> ADP + GTP (R00330, EC 2.7.4.6). Catalysed by nucleoside-diphosphate kinase: Tharo_0987.
D-Arabinose 5-phosphate <=> 3-Deoxy-D-manno-octulosonate 8-phosphate. 3-Deoxy-D-manno-octulosonate 8-phosphate + Orthophosphate <=> Phosphoenolpyruvate + D-Arabinose 5-phosphate + H2O (R03254, EC 2.5.1.55). Catalysed by 2-dehydro-3-deoxyphosphooctonate aldolase (KDO 8-P synthase): Tharo_1327.
3'-Phosphoadenylyl sulfate <=> Sulfite. Thioredoxin + 3'-Phosphoadenylyl sulfate <=> Thioredoxin disulfide + Sulfite + Adenosine 3',5'-bisphosphate (R02021, EC 1.8.4.8). Catalysed by phosphoadenosine phosphosulfate reductase: Tharo_0785.
(R)-2-Methylmalate <=> 2-Methylmaleate. (R)-2-Methylmalate <=> 2-Methylmaleate + H2O (R03896, EC 4.2.1.35). Catalysed by 3-isopropylmalate/(R)-2-methylmalate dehydratase small subunit: Tharo_1182.
2-Methylmaleate <=> D-erythro-3-Methylmalate. 2-Methylmaleate + H2O <=> D-erythro-3-Methylmalate (R03898, EC 4.2.1.35). Catalysed by 3-isopropylmalate/(R)-2-methylmalate dehydratase small subunit: Tharo_1182.
UDP-alpha-D-galactose <=> UDP-glucose. UDP-glucose <=> UDP-alpha-D-galactose (R00291, EC 5.1.3.2). Catalysed by UDP-glucose 4-epimerase: Tharo_2697.
L-Ornithine <=> L-Glutamate 5-semialdehyde. L-Ornithine + 2-Oxoglutarate <=> L-Glutamate 5-semialdehyde + L-Glutamate (R00667, EC 2.6.1.13). Catalysed by ornithine--oxo-acid transaminase: Tharo_2958.
3-(Methylthio)propanoyl-CoA <=> 3-(Methylthio)acryloyl-CoA. 3-(Methylthio)propanoyl-CoA + Acceptor <=> 3-(Methylthio)acryloyl-CoA + Reduced acceptor (R11130, EC 1.3.99.41). Catalysed by 3-(methylsulfanyl)propanoyl-CoA dehydrogenase: Tharo_1123.
N-Acetylmuramic acid alpha-1-phosphate <=> UDP-N-acetylmuramate. N-Acetylmuramic acid alpha-1-phosphate + UTP <=> UDP-N-acetylmuramate + Diphosphate (R11025, EC 2.7.7.99). Catalysed by N-acetyl-alpha-D-muramate 1-phosphate uridylyltransferase: Tharo_2449.
Phenylpyruvate <=> L-Phenylalanine. L-Phenylalanine + 2-Oxoglutarate <=> Phenylpyruvate + L-Glutamate (R00694, EC 2.6.1.57, 2.6.1.9). Catalysed by histidinol-phosphate aminotransferase: Tharo_0636, Tharo_1427; aromatic-amino-acid transaminase: Tharo_1590.
Prephenate <=> L-Arogenate. Oxaloacetate + L-Arogenate <=> L-Aspartate + Prephenate (R01731, EC 2.6.1.57). Catalysed by aromatic-amino-acid transaminase: Tharo_1590.
Isocitrate <=> Citrate. Citrate <=> Isocitrate (R01324, EC 4.2.1.3). Catalysed by aconitate hydratase: Tharo_1471; aconitate hydratase 2 / 2-methylisocitrate dehydratase: Tharo_1472.
Benzaldehyde <=> Benzoate. Benzaldehyde + NAD+ + H2O <=> Benzoate + NADH + H+ (R01419, EC 1.2.1.28). Catalysed by benzaldehyde dehydrogenase (NAD): Tharo_2908, Tharo_2940.
Siroheme <=> 12,18-Didecarboxysiroheme. Siroheme <=> 12,18-Didecarboxysiroheme + 2 CO2 (R12000, EC 4.1.1.111). Catalysed by siroheme decarboxylase: Tharo_1749, Tharo_1750, Tharo_1751.
Ubiquinone + NADH + H+ => Ubiquinol + NAD+. Ubiquinone + NADH + H+ + 4 H+ <=> Ubiquinol + NAD+ + 4 H+ (R11945, EC 7.1.1.2). Catalysed by NADH-quinone oxidoreductase subunit M: Tharo_1926.
2-Oxoadipate <=> Glutaryl-CoA. 2-Oxoadipate + CoA + NAD+ <=> Glutaryl-CoA + CO2 + NADH + H+ (R01933, EC 1.2.1.-). Catalysed by dihydrolipoyl dehydrogenase: Tharo_1487, Tharo_2630; 2-oxoglutarate dehydrogenase E2 component (dihydrolipoamide succinyltransferase): Tharo_1486.
3-Oxostearoyl-[acp] <=> (3R)-3-Hydroxyoctadecanoyl-[acyl-carrier protein]. 3-Oxostearoyl-[acp] + NADPH + H+ <=> (3R)-3-Hydroxyoctadecanoyl-[acyl-carrier protein] + NADP+ (R07763, EC 1.1.1.100). Catalysed by 3-oxoacyl-[acyl-carrier protein] reductase: Tharo_1312.
(2E)-Octadecenoyl-[acp] <=> Octadecanoyl-[acyl-carrier protein]. (2E)-Octadecenoyl-[acp] + NADH + H+ <=> Octadecanoyl-[acyl-carrier protein] + NAD+ (R07765, EC 1.3.1.9). Catalysed by enoyl-[acyl-carrier protein] reductase I: Tharo_1719.
Acetoacetyl-CoA <=> Acetoacetate. ATP + Acetoacetate + CoA <=> AMP + Diphosphate + Acetoacetyl-CoA (R01357, EC 6.2.1.16). Catalysed by acetoacetyl-CoA synthetase: Tharo_0201, Tharo_2916, Tharo_2997.
Acetoacetyl-CoA <=> (S)-3-Hydroxybutanoyl-CoA. (S)-3-Hydroxybutanoyl-CoA + NADP+ <=> Acetoacetyl-CoA + NADPH + H+ (R01976, EC 1.1.1.157). Catalysed by 3-hydroxybutyryl-CoA dehydrogenase: Tharo_0168, Tharo_1146, Tharo_1169.
Propanoyl-CoA <=> 2-Methylacetoacetyl-CoA. Propanoyl-CoA + Acetyl-CoA <=> CoA + 2-Methylacetoacetyl-CoA (R00927, EC 2.3.1.16). Catalysed by acetyl-CoA acyltransferase: Tharo_0797, Tharo_2541.
Propanoyl-CoA <=> Enzyme N6-(S-propyldihydrolipoyl)lysine. Propanoyl-CoA + Enzyme N6-(dihydrolipoyl)lysine <=> CoA + Enzyme N6-(S-propyldihydrolipoyl)lysine (R10998, EC 2.3.1.168). Catalysed by 2-oxoisovalerate dehydrogenase E2 component (dihydrolipoyl transacylase): Tharo_1411.
2,5-Dichloro-4-oxohex-2-enedioate <=> 2,5-Dichloro-carboxymethylenebut-2-en-4-olide. 2,5-Dichloro-carboxymethylenebut-2-en-4-olide + H2O <=> 2,5-Dichloro-4-oxohex-2-enedioate (R06835, EC 3.1.1.45). Catalysed by carboxymethylenebutenolidase: Tharo_2899.
L-Glutamate <=> L-Glutamine. L-Glutamine + H2O <=> L-Glutamate + Ammonia (R00256, EC 6.3.5.5). Catalysed by carbamoyl-phosphate synthase large subunit: Tharo_1893; carbamoyl-phosphate synthase small subunit: Tharo_1892.
L-Glutamate <=> D-Glutamate (R00260, EC 5.1.1.3). Catalysed by glutamate racemase: Tharo_2329.
2-Oxoglutarate <=> L-Glutamate. 2 L-Glutamate + NADP+ <=> L-Glutamine + 2-Oxoglutarate + NADPH + H+ (R00114, EC 1.4.1.13). Catalysed by glutamate synthase (NADPH) small chain: Tharo_0832.
(4R)-4-Hydroxy-2-oxoglutarate <=> L-erythro-4-Hydroxyglutamate. D-Aspartate + (4R)-4-Hydroxy-2-oxoglutarate <=> Oxaloacetate + L-erythro-4-Hydroxyglutamate (R05053, EC 2.6.1.21). Catalysed by D-alanine transaminase: Tharo_0143.
Glyoxylate <=> Glycolate. Glycolate + Acceptor <=> Glyoxylate + Reduced acceptor (R00476, EC 1.1.99.14). Catalysed by glycolate dehydrogenase FAD-linked subunit: Tharo_2591; glycolate dehydrogenase FAD-binding subunit: Tharo_2589; glycolate dehydrogenase iron-sulfur subunit: Tharo_2588.
Hydroxypyruvate <=> 2-Hydroxy-3-oxopropanoate (R01394, EC 5.3.1.22). Catalysed by hydroxypyruvate isomerase: Tharo_2279.
Ammonia <=> Hydroxylamine. Ammonia + NAD+ + H2O <=> Hydroxylamine + NADH + H+ (R00143, EC 1.7.99.1). Catalysed by nitrite reductase (NO-forming) / hydroxylamine reductase: Tharo_1743.
Acetate <=> Acetyl adenylate. ATP + Acetate <=> Diphosphate + Acetyl adenylate (R00316, EC 6.2.1.1). Catalysed by acetyl-CoA synthetase: Tharo_1710.
Acetyl adenylate <=> Acetyl-CoA. Acetyl adenylate + CoA <=> AMP + Acetyl-CoA (R00236, EC 6.2.1.1). Catalysed by acetyl-CoA synthetase: Tharo_1710.
Pyruvate <=> L-Cysteine. L-Cysteine + H2O <=> Hydrogen sulfide + Pyruvate + Ammonia (R00782, EC 4.4.1.13). Catalysed by cysteine-S-conjugate beta-lyase: Tharo_0484.
L-Cystine <=> Thiocysteine. L-Cystine + H2O <=> Pyruvate + Ammonia + Thiocysteine (R02408, EC 4.4.1.13). Catalysed by cysteine-S-conjugate beta-lyase: Tharo_0484.
Pyruvate <=> D-Alanine. D-Alanine + 2-Oxoglutarate <=> Pyruvate + D-Glutamate (R01148, EC 2.6.1.21). Catalysed by D-alanine transaminase: Tharo_0143.
D-Alanine <=> D-Alanyl-D-alanine. ATP + 2 D-Alanine <=> ADP + Orthophosphate + D-Alanyl-D-alanine (R01150, EC 6.3.2.4). Catalysed by D-alanine-D-alanine ligase: Tharo_0926.
Pyruvate <=> D-Alanine. D-Amino acid + Pyruvate <=> 2-Oxo acid + D-Alanine (R01344, EC 2.6.1.21). Catalysed by D-alanine transaminase: Tharo_0143.
Pyruvate <=> Mercaptopyruvate. Mercaptopyruvate + Thioredoxin <=> Hydrogen sulfide + Pyruvate + Thioredoxin disulfide (R03105, EC 2.8.1.2). Catalysed by thiosulfate/3-mercaptopyruvate sulfurtransferase: Tharo_1449, Tharo_2328.
